One subsystem of AGORA2 Staphylococcus aureus M0177, a genome-scale metabolic model of Staphylococcus aureus M0177, version 2.01: 10 reactions and 10 genes.

1. glutamate-1-semialdehyde aminotransferase, EC 5.4.3.8
   L-Glutamate 1-semialdehyde <=> 5-Amino-4-oxopentanoate  (cytosol)
   Genes: UG9_RS06165 or UG9_RS09870

2. Porphobilinogen Synthase, EC 4.2.1.24
   2 5-Amino-4-oxopentanoate => 2 H2O + H+ + Porphobilinogen  (cytosol)
   Genes: UG9_RS09875

3. Hydroxymethylbilane Synthase, EC 2.5.1.61, 4.3.1.8
   H2O + 4 Porphobilinogen => Hydroxymethylbilane + 4 Ammonium  (cytosol)
   Genes: UG9_RS09885

4. Uroporphyrinogen-Iii Synthase, EC 4.2.1.75
   Hydroxymethylbilane => H2O + Uroporphyrinogen III  (cytosol)
   Genes: UG9_RS09880

5. Uroporphyrinogen Decarboxylase (Uroporphyrinogen Iii), EC 4.1.1.37
   4 H+ + Uroporphyrinogen III => 4 CO2 + Coproporphyrinogen III  (cytosol)
   Genes: UG9_RS10710

6. Coproporphyrinogen Oxidase (O2 Required), EC 1.3.3.3
   Coproporphyrinogen III + 2 H+ + O2 => 2 CO2 + 2 H2O + Protoporphyrinogen IX  (cytosol)
   Genes: UG9_RS09470

7. protoporphyrin hydrolase, EC 1.3.3.4
   3 O2 + 2 Protoporphyrinogen IX => 6 H2O + 2 Protoporphyrin  (cytosol)
   Genes: UG9_RS10700

8. Ferrochelatase, Cytosol
   Fe2+ + Protoporphyrin => 2 H+ + Protoheme  (cytosol)
   Genes: UG9_RS10705

9. Heme O synthase, EC 2.5.1.-
   Farnesyl diphosphate + H2O + Protoheme => Heme O + Diphosphate  (cytosol)
   Genes: UG9_RS07180

10. uroporphyrinogen decarboxylase (uroporphyrinogen I), EC 4.1.1.37
   UroporphyrinogenI + 4 H+ => 4 CO2 + Coproporphyrinogen I  (cytosol)
   Genes: UG9_RS10710

Subsystem: Heme synthesis